Metabolism of xenobiotics by cytochrome P450 in Gardnerella vaginalis JCP8151B
Subsystem of 1261068.4 (emmamglass/Gardnerella_Pangenome), a genome-scale metabolic model of Gardnerella vaginalis JCP8151B. It holds 20 reactions and 2 genes.
The model file names no subsystems; reactions are grouped by the subsystem or pathway that their identifiers have in BiGG, VMH, KEGG or MetaCyc, so a group may be only a fragment of its pathway.
The model names genes by KEGG entries, such as abs:AZOBR_p1130155. These are probably homologs, not this organism's own genes.

reaction | equation | compartment | EC | gene rule | PMID
glutathione-S-transferase | GSH + 2,3-Epoxyaflatoxin B1 <=> Aflatoxin B1exo-8,9-epoxide-GSH | cytosol | 2.5.1.18 | abs:AZOBR_p1130155 | -
1,1-Dichloroethylene-Epoxide:Glutathione S-(Chloroepoxyethyl)Transferase [2-(S-Glutathionyl)Acetyl-Chloride-Forming] | 2,2-Dichlorooxirane + GSH <=> 2-(S-Glutathionyl)acetyl chloride + Cl- + H+ | cytosol | 2.5.1.18 | abs:AZOBR_p1130155 | -
Trichloroethene:Glutathione S-(1,2-Dichlorovinyl)Transferase | TCE + GSH <=> DCVG + H+ + Cl- | cytosol | 2.5.1.18 | abs:AZOBR_p1130155 | -
2-(S-Glutathionyl)Acetyl-Chloride:Glutathione 2-(S-Glutathionyl)Acetyltransferase | GSH + 2-(S-Glutathionyl)acetyl chloride <=> 2-(S-Glutathionyl)acetyl glutathione + H+ + Cl- | cytosol | 2.5.1.18 | abs:AZOBR_p1130155 | -
Chloroacetyl-Chloride:Glutathione S-Chloroacetyltransferase | Chloroacetyl chloride + GSH <=> S-(2-Chloroacetyl)glutathione + H+ + Cl- | cytosol | 2.5.1.18 | abs:AZOBR_p1130155 | -
1-Nitro-5-Hydroxy-6-Glutathionyl-5,6-Dihydronaphthalene Glutathione-Lyase (Epoxide-Forming) | 1-Nitronaphthalene-5,6-oxide + GSH <=> 1-Nitro-5-hydroxy-6-glutathionyl-5,6-dihydronaphthalene | cytosol | 2.5.1.18 | abs:AZOBR_p1130155 | -
1-Nitro-7-Hydroxy-8-Glutathionyl-7,8-Dihydronaphthalene Glutathione-Lyase (Epoxide-Forming) | 1-Nitronaphthalene-7,8-oxide + GSH <=> 1-Nitro-7-hydroxy-8-glutathionyl-7,8-dihydronaphthalene | cytosol | 2.5.1.18 | abs:AZOBR_p1130155 | -
2,3-Dihydro-2-S-Glutathionyl-3-Hydroxy Bromobenzene Glutathione-Lyase (Epoxide-Forming) | Bromobenzene-2,3-oxide + GSH <=> 2,3-Dihydro-2-S-glutathionyl-3-hydroxy bromobenzene | cytosol | 2.5.1.18 | abs:AZOBR_p1130155 | -
7,8-dihydro-7-hydroxy-8-S-glutathionyl-benzo[a]pyrene hydrolase | Benzo[a]pyrene-cis-7,8-dihydrodiol + GSH <=> 7,8-Dihydro-7-hydroxy-8-S-glutathionyl-benzo[a]pyrene + H2O | cytosol | 2.5.1.18 | abs:AZOBR_p1130155 | -
(1S)-Hydroxy-(2S)-Glutathionyl-1,2-Dihydronaphthalene Glutathione-Lyase (Epoxide-Forming) | (1S,2R)-Naphthalene epoxide + GSH <=> (1S)-Hydroxy-(2S)-glutathionyl-1,2-dihydronaphthalene | cytosol | 2.5.1.18 | abs:AZOBR_p1130155 | -
S-(2,2-Dichloro-1-Hydroxy)Ethyl-Glutathione 2,2-Dichloroacetaldehyde-Lyase (Glutathione-Forming) | 2,2-Dichloroacetaldehyde + GSH <=> S-(2,2-Dichloro-1-hydroxy)ethyl glutathione | cytosol | 2.5.1.18 | abs:AZOBR_p1130155 | -
4,5-Dihydro-4-Hydroxy-5-S-Glutathionyl-Benzo[A]Pyrene Glutathione-Lyase (Epoxide-Forming) | Benzo[a]pyrene-4,5-oxide + GSH <=> 4,5-Dihydro-4-hydroxy-5-S-glutathionyl-benzo[a]pyrene | cytosol | 2.5.1.18 | abs:AZOBR_p1130155 | -
2-Bromoacetaldehyde:Glutathione S-(Formylmethyl)Transferase | 2-Bromoacetaldehyde + GSH <=> HBr + S-(Formylmethyl)glutathione + H+ | cytosol | 2.5.1.18 | abs:AZOBR_p1130155 | -
1,2-Dibromoethane:Glutathione Ethylenetransferase | 1,2-Dibromoethane + GSH <=> Glutathione episulfonium ion + H+ + 2 HBr | cytosol | 2.5.1.18 | abs:AZOBR_p1130155 | -
(1R)-Glutathionyl-(2R)-Hydroxy-1,2-Dihydronaphthalene Glutathione-Lyase (Epoxide-Forming) | GSH + (1S,2R)-Naphthalene epoxide <=> (1R)-Glutathionyl-(2R)-hydroxy-1,2-dihydronaphthalene | cytosol | 2.5.1.18 | abs:AZOBR_p1130155 | -
3,4-Dihydro-3-Hydroxy-4-S-Glutathionyl Bromobenzene Glutathione-Lyase (Epoxide-Forming) | Bromobenzene-3,4-oxide + GSH <=> 3,4-Dihydro-3-hydroxy-4-S-glutathionyl bromobenzene | cytosol | 2.5.1.18 | abs:AZOBR_p1130155 | -
1-Nitro-5-Glutathionyl-6-Hydroxy-5,6-Dihydronaphthalene Glutathione-Lyase (Epoxide-Forming) | GSH + 1-Nitronaphthalene-5,6-oxide <=> 1-Nitro-5-glutathionyl-6-hydroxy-5,6-dihydronaphthalene | cytosol | 2.5.1.18 | abs:AZOBR_p1130155 | -
(1R)-Hydroxy-(2R)-Glutathionyl-1,2-Dihydronaphthalene Glutathione-Lyase (Epoxide-Forming) | (1R,2S)-Naphthalene epoxide + GSH <=> (1R)-Hydroxy-(2R)-glutathionyl-1,2-dihydronaphthalene | cytosol | 2.5.1.18 | abs:AZOBR_p1130155 | -
1-Nitro-7-Glutathionyl-8-Hydroxy-7,8-Dihydronaphthalene Glutathione-Lyase (Epoxide-Forming) | GSH + 1-Nitronaphthalene-7,8-oxide <=> 1-Nitro-7-glutathionyl-8-hydroxy-7,8-dihydronaphthalene | cytosol | 2.5.1.18 | abs:AZOBR_p1130155 | -
Trichloroethanol:NAD+ oxidoreductase | Chloral hydrate + NADH + H+ <=> Trichloroethanol + H2O + NAD | cytosol | 1.1.1.1 | gvg:HMPREF0421_20841 | -

Genes: abs:AZOBR_p1130155, gvg:HMPREF0421_20841